One subsystem of AGORA2 Acinetobacter baumannii AB210, a genome-scale metabolic model of Acinetobacter baumannii AB210, version 2.01: 22 reactions and 28 genes.

1. Aminoacetone:Oxygen Oxidoreductase (Deaminating) (Flavin-Containing), EC 1.4.3.21, 1.4.3.4, 1.4.3.6
   ammonioacetone + H2O + O2 -> Hydrogen peroxide + methylglyoxal + Ammonium  (cytosol)
   Genes: AB210_RS16505
   Rhea 28189; KEGG R02529; MetaNetX MNXR95149

2. aspartate kinase, irreversible
   L-aspartate + ATP -> 4-Phospho-L-aspartate + ADP  (cytosol)
   Genes: 886886.3.3504.peg

3. aspartate-semialdehyde dehydrogenase, EC 1.2.1.11
   L-Aspartate 4-semialdehyde + NADP+ + phosphate <-> 4-Phospho-L-aspartate + H+ + NADPH  (cytosol)
   Genes: 886886.3.1560_2.peg
   MetaNetX MNXR832

4. choline dehydrogenase, EC 1.1.1.-, 1.1.1.1
   Choline + NAD+ -> betaine aldehyde + H+ + NADH  (cytosol)
   Genes: AB210_RS10085
   Rhea 33054; KEGG R08557; MetaNetX MNXR96697

5. betaine-aldehyde dehydrogenase, EC 1.2.1.8
   betaine aldehyde + H2O + NAD+ -> glycine betaine + 2 H+ + NADH  (cytosol)
   Genes: AB210_RS10080
   Rhea 15308; KEGG R02565; MetaNetX MNXR96237

6. betaine-aldehyde dehydrogenase, EC 1.2.1.8
   betaine aldehyde + H2O + NADP+ -> glycine betaine + 2 H+ + NADPH  (cytosol)
   Genes: AB210_RS10080
   Rhea 30070; KEGG R02566; MetaNetX MNXR96238

7. pro-D[c]:oxygen oxidoreductase (deaminating), EC 1.4.3.3
   O2 + D-proline -> 1-pyrroline-2-carboxylate + Hydrogen peroxide + H+  (cytosol)
   Genes: AB210_RS15570
   MetaNetX MNXR68756

8. glycerate dehydrogenase, EC 1.1.1.29
   H+ + 3-hydroxypyruvate + NADH <-> D-glycerate + NAD+  (cytosol)
   Genes: AB210_RS13930
   MetaNetX MNXR2769

9. Glycerate dehydrogenase (NADP), EC 1.1.1.79, 1.1.1.81
   H+ + 3-hydroxypyruvate + NADPH <-> D-glycerate + NADP+  (cytosol)
   Genes: AB210_RS13930
   MetaNetX MNXR3016

10. homoserine dehydrogenase (NADH), EC 1.1.1.3
   L-homoserine + NAD+ <-> L-Aspartate 4-semialdehyde + H+ + NADH  (cytosol)
   Genes: 886886.3.2822.peg or 886886.3.662.peg
   MetaNetX MNXR3044

11. homoserine dehydrogenase (NADPH), EC 1.1.1.3
   L-homoserine + NADP+ <-> L-Aspartate 4-semialdehyde + H+ + NADPH  (cytosol)
   Genes: 886886.3.2822.peg or 886886.3.662.peg
   MetaNetX MNXR3045

12. homoserine kinase, EC 2.7.1.39
   ATP + L-homoserine -> ADP + H+ + O-phosphonato-L-homoserine(2-)  (cytosol)
   Genes: 886886.3.2646_6.peg
   Rhea 13988; KEGG R01771; MetaNetX MNXR100737

13. Threonine Synthase, EC 4.2.3.1
   H2O + O-phosphonato-L-homoserine(2-) -> phosphate + L-threonine  (cytosol)
   Genes: 886886.3.2823.peg
   KEGG R01466; MetaNetX MNXR104846

14. L-Threonine Deaminase, EC 4.3.1.19
   L-threonine -> 2-Oxobutanoate + Ammonium  (cytosol)
   Genes: 886886.3.2322_3.peg or 886886.3.2543_2.peg or 886886.3.26_2.peg or 886886.3.27_2.peg
   KEGG R00996; MetaNetX MNXR104714

15. 3-Phospho-D-glycerateNAD+ 2-oxidoreductase, EC 1.1.1.95
   3-Phospho-D-glycerate + NAD+ <-> 3-phosphonatooxypyruvate(3-) + H+ + NADH  (cytosol)
   Genes: 886886.3.3752.peg
   MetaNetX MNXR4184

16. Phosphoserine Transaminase, EC 2.6.1.52
   3-phosphonatooxypyruvate(3-) + L-glutamate -> 2-Oxoglutarate + O-Phospho-L-serine  (cytosol)
   Genes: 886886.3.222_2.peg
   Rhea 14332; KEGG R04173; MetaNetX MNXR103225

17. Phosphoserine Phosphatase (L-Serine), EC 3.1.3.3
   H2O + O-Phospho-L-serine -> phosphate + L-serine  (cytosol)
   Genes: 886886.3.135_4.peg or 886886.3.1409_4.peg or 886886.3.1577_4.peg or 886886.3.1843_4.peg or 886886.3.2561_4.peg
   Rhea 21211; KEGG R00582; MetaNetX MNXR103260

18. Glycine Hydroxymethyltransferase, Reversible, EC 2.1.2.1
   L-serine + 5,6,7,8-Tetrahydrofolate <-> Glycine + H2O + 5,10-Methylenetetrahydrofolate  (cytosol)
   Genes: 886886.3.1781.peg
   Rhea 15484; KEGG R00945; MetaNetX MNXR100142

19. glycine-cleavage complex, EC 1.4.4.2
   Glycine + H+ + Lipoylprotein -> S-Aminomethyldihydrolipoylprotein + CO2  (cytosol)
   Genes: AB210_RS19640 or AB210_RS0104010
   MetaNetX MNXR55549

20. glycine cleavage complex, EC 2.1.2.10
   S-Aminomethyldihydrolipoylprotein + 5,6,7,8-Tetrahydrofolate -> Dihydrolipolprotein + 5,10-Methylenetetrahydrofolate + Ammonium  (cytosol)
   Genes: AB210_RS08105 and unknown gene
   MetaNetX MNXR82977

21. glycine-cleavage complex, EC 1.8.1.4
   Dihydrolipolprotein + NAD+ -> H+ + Lipoylprotein + NADH  (cytosol)
   Genes: AB210_RS23660 or (AB210_RS08105 and (AB210_RS19640 or AB210_RS0104010)) or unknown genes and AB210_RS08105)
   MetaNetX MNXR2572

22. d_Serine deaminase, EC 4.3.1.18
   D-serine -> Ammonium + Pyruvate  (cytosol)
   Genes: AB210_RS16280
   MetaNetX MNXR84189

Genes: AB210_RS16505, 886886.3.1560_2.peg, 886886.3.3504.peg, AB210_RS10080, AB210_RS10085, AB210_RS15570, AB210_RS19640, AB210_RS0104010, AB210_RS08105, AB210_RS23660, 886886.3.1781.peg, AB210_RS13930, 886886.3.2822.peg, 886886.3.662.peg, 886886.3.2646_6.peg, 886886.3.3752.peg, 886886.3.222_2.peg, 886886.3.135_4.peg, 886886.3.1409_4.peg, 886886.3.1577_4.peg, 886886.3.1843_4.peg, 886886.3.2561_4.peg, AB210_RS16280, 886886.3.2322_3.peg, 886886.3.2543_2.peg, 886886.3.26_2.peg, 886886.3.27_2.peg, 886886.3.2823.peg

Subsystem: Glycine, serine, alanine, and threonine metabolism